One subsystem of Arnold2014_WT_cold_Loopless_100220 (HAHerrmann/FluxSamplingCol0Fum2), a genome-scale metabolic model of Arabidopsis thaliana: 6 reactions and 15 genes.

1. ANT synthase, EC 4.1.3.27
   Glutamine + Chorismate → Pyruvate + H+, proton + Anthranilate + Glutamate  (chloroplast)
   Genes: 2*(AT1G24807) and 2*(AT3G55870 or ASA1 [AT5G05730] or ASA2 [AT2G29690]) Closed in the default model.

2. ANT PR-transferase, EC 2.4.2.18
   Anthranilate + 5-Phosphoribosyl 1-pyrophosphate → H+, proton + Diphosphate, Pyrophosphate + 5-Phosphoribosyl-anthranilate  (chloroplast)
   Genes: TRP1 [AT5G17990] Closed in the default model.

3. Ind-GP synthase, EC 4.1.1.48
   1-(2-Carboxyphenylamino)-1-deoxy-D-ribulose 5-phosphate + H+, proton → Indole-glycerol 3-phosphate + CO2, carbon dioxide + H2O, water  (chloroplast)
   Genes: AT5G48220 or AT2G04400 Closed in the default model.

4. Ind-GP lyase, EC 4.1.2.8
   Indole-glycerol 3-phosphate → Indole + Glyceraldehyde 3-phosphate  (chloroplast)
   Genes: TSA1 [AT3G54640] or AT4G02610 Closed in the default model.

5. Trp synthase, EC 4.2.1.20, 4.2.1.222
   Serine + Indole → H2O, water + Tryptophan  (chloroplast)
   Genes: TSA1 [AT3G54640] and (TSB2 [AT4G27070] or TSB1 [AT5G54810]) Closed in the default model.

6. PR-ANT isomerase, EC 5.3.1.24
   5-Phosphoribosyl-anthranilate → 1-(2-Carboxyphenylamino)-1-deoxy-D-ribulose 5-phosphate  (chloroplast)
   Genes: PAI2 [AT5G05590] or PAI3 [AT1G29410] or PAI1 [AT1G07780] Closed in the default model.

Genes: 2*, AT1G24807, AT3G55870, ASA1, ASA2, TRP1, PAI2, PAI3, PAI1, AT5G48220, AT2G04400, TSA1, AT4G02610, TSB2, TSB1

Subsystem: tryptophan synthesis